A KEGG organism pathway
Organism: Variovorax sp. PAMC 28711 (Prokaryotes > Bacteria > Betaproteobacteria > Variovorax)
The steps and any description are KEGG's general ones. This genome's genes are matched to them by orthology.

Reaction sequence 1
1. Chorismate => Anthranilate. Chorismate + Ammonia <=> Anthranilate + Pyruvate + H2O (R00985, EC 4.1.3.27). Catalysed by anthranilate synthase component I: AX767_12680; anthranilate synthase component II: AX767_12690. Alternatively: Chorismate + L-Glutamine <=> Anthranilate + Pyruvate + L-Glutamate (R00986, EC 4.1.3.27). Catalysed by anthranilate synthase component I: AX767_12680; anthranilate synthase component II: AX767_12690.
2. Anthranilate <=> N-(5-Phospho-D-ribosyl)anthranilate. N-(5-Phospho-D-ribosyl)anthranilate + Diphosphate <=> Anthranilate + 5-Phospho-alpha-D-ribose 1-diphosphate (R01073, EC 2.4.2.18). Catalysed by anthranilate phosphoribosyltransferase: trpD (AX767_12700).
3. N-(5-Phospho-D-ribosyl)anthranilate <=> 1-(2-Carboxyphenylamino)-1-deoxy-D-ribulose 5-phosphate (R03509, EC 5.3.1.24). Catalysed by phosphoribosylanthranilate isomerase: AX767_15205.
4. 1-(2-Carboxyphenylamino)-1-deoxy-D-ribulose 5-phosphate <=> Indoleglycerol phosphate. 1-(2-Carboxyphenylamino)-1-deoxy-D-ribulose 5-phosphate <=> Indoleglycerol phosphate + CO2 + H2O (R03508, EC 4.1.1.48). Catalysed by indole-3-glycerol phosphate synthase: trpC (AX767_12705).
5. Indoleglycerol phosphate <=> L-Tryptophan. L-Serine + Indoleglycerol phosphate <=> L-Tryptophan + D-Glyceraldehyde 3-phosphate + H2O (R02722, EC 4.2.1.20). Catalysed by tryptophan synthase alpha chain: AX767_15195; tryptophan synthase beta chain: AX767_15200.

Reaction sequence 2
1. Chorismate <=> Prephenate (R01715, EC 5.4.99.5). Catalysed by chorismate mutase / prephenate dehydratase: AX767_15990.
2. Prephenate => Phenylpyruvate. Prephenate <=> Phenylpyruvate + H2O + CO2 (R01373, EC 4.2.1.51). Catalysed by chorismate mutase / prephenate dehydratase: AX767_15990.
3. Phenylpyruvate <=> L-Phenylalanine. L-Phenylalanine + 2-Oxoglutarate <=> Phenylpyruvate + L-Glutamate (R00694, EC 2.6.1.57, 2.6.1.9). Catalysed by histidinol-phosphate aminotransferase: AX767_05490, AX767_15550, AX767_18615; aromatic-amino-acid transaminase: AX767_00995.

Reaction sequence 3
1. Chorismate <=> Prephenate. Reaction R01715 (AX767_15990), as in step 1 of reaction sequence 2.
2. Prephenate <=> 3-(4-Hydroxyphenyl)pyruvate. Prephenate + NAD+ <=> 3-(4-Hydroxyphenyl)pyruvate + CO2 + NADH + H+ (R01728, EC 1.3.1.12). Catalysed by prephenate dehydrogenase: AX767_15985.
3. 3-(4-Hydroxyphenyl)pyruvate <=> L-Tyrosine. L-Tyrosine + 2-Oxoglutarate <=> 3-(4-Hydroxyphenyl)pyruvate + L-Glutamate (R00734, EC 2.6.1.57, 2.6.1.9). Catalysed by histidinol-phosphate aminotransferase: AX767_05490, AX767_15550, AX767_18615; aromatic-amino-acid transaminase: AX767_00995.

Reaction sequence 4 (genes listed for only part of it)
1. Phosphoenolpyruvate + D-Erythrose 4-phosphate => 2-Dehydro-3-deoxy-D-arabino-heptonate 7-phosphate. Phosphoenolpyruvate + D-Erythrose 4-phosphate + H2O <=> 2-Dehydro-3-deoxy-D-arabino-heptonate 7-phosphate + Orthophosphate (R01826, EC 2.5.1.54). Catalysed by 3-deoxy-7-phosphoheptulonate synthase: AX767_06810.
2. 2-Dehydro-3-deoxy-D-arabino-heptonate 7-phosphate => 3-Dehydroquinate. 2-Dehydro-3-deoxy-D-arabino-heptonate 7-phosphate <=> 3-Dehydroquinate + Orthophosphate (R03083, EC 4.2.3.4). Catalysed by 3-dehydroquinate synthase: AX767_05605.
3. 3-Dehydroquinate <=> 3-Dehydroshikimate. 3-Dehydroquinate <=> 3-Dehydroshikimate + H2O (R03084, EC 4.2.1.10). Catalysed by 3-dehydroquinate dehydratase II: AX767_16290.
4. 3-Dehydroshikimate <=> Shikimate. Shikimate + NADP+ <=> 3-Dehydroshikimate + NADPH + H+ (R02413, EC 1.1.1.25). Catalysed by shikimate dehydrogenase: aroE (AX767_06855).
5. Shikimate => Shikimate 3-phosphate. ATP + Shikimate <=> ADP + Shikimate 3-phosphate (R02412, EC 2.7.1.71). Catalysed by shikimate kinase: AX767_05610.
6. Shikimate 3-phosphate <=> 5-O-(1-Carboxyvinyl)-3-phosphoshikimate. Reaction R03460. No gene is listed for this step.
7. 5-O-(1-Carboxyvinyl)-3-phosphoshikimate => Chorismate. Reaction R01714. No gene is listed for this step.

Further reactions
  Prephenate => L-Arogenate. Oxaloacetate + L-Arogenate <=> L-Aspartate + Prephenate (R01731, EC 2.6.1.57). Catalysed by aromatic-amino-acid transaminase: AX767_00995.
  L-Arogenate => L-Phenylalanine. L-Arogenate <=> L-Phenylalanine + H2O + CO2 (R00691, EC 4.2.1.51). Catalysed by chorismate mutase / prephenate dehydratase: AX767_15990.
  Chorismate => 3-Hydroxybenzoate. Chorismate <=> 3-Hydroxybenzoate + Pyruvate (R10597, EC 4.1.3.45). Catalysed by chorismate lyase / 3-hydroxybenzoate synthase: AX767_19270.
  Indoleglycerol phosphate <=> Indole. Indoleglycerol phosphate <=> Indole + D-Glyceraldehyde 3-phosphate (R02340, EC 4.2.1.20). Catalysed by tryptophan synthase alpha chain: AX767_15195; tryptophan synthase beta chain: AX767_15200.
  Indole => L-Tryptophan. L-Serine + Indole <=> L-Tryptophan + H2O (R00674, EC 4.2.1.20). Catalysed by tryptophan synthase alpha chain: AX767_15195; tryptophan synthase beta chain: AX767_15200.
  L-Phenylalanine => L-Tyrosine. Tetrahydrobiopterin + L-Phenylalanine + Oxygen <=> Dihydrobiopterin + L-Tyrosine + H2O (R01795, EC 1.14.16.1). Catalysed by phenylalanine-4-hydroxylase: AX767_16695.

Name of this pathway: Phenylalanine, tyrosine and tryptophan biosynthesis - Variovorax sp. PAMC 28711
KEGG pathway vaa00400
Class: Metabolism > Amino acid metabolism

Modules complete in this genome
  Tryptophan biosynthesis, chorismate => tryptophan (M00023)
  Phenylalanine biosynthesis, chorismate => phenylpyruvate => phenylalanine (M00024)
  Tyrosine biosynthesis, chorismate => HPP => tyrosine (M00025)
